Pathway: Taurine and hypotaurine metabolism - Burkholderia thailandensis 2003015869
KEGG pathway btha00430
Organism: Burkholderia thailandensis 2003015869 (Prokaryotes > Bacteria > Betaproteobacteria > Burkholderia)
Projected from a reference pathway through KEGG orthologs, so not all of it need apply to this organism.
Class: Metabolism > Metabolism of other amino acids

Phosphate acetyltransferase-acetate kinase pathway, acetyl-CoA => acetate (module M00579, complete in this genome):
(1) Acetyl-CoA <=> Acetyl phosphate. Acetyl-CoA + Orthophosphate <=> CoA + Acetyl phosphate (R00230, EC 2.3.1.8). Catalysed by phosphate acetyltransferase: DR62_5330.
(2) Acetyl phosphate <=> Acetate. ATP + Acetate <=> ADP + Acetyl phosphate (R00315, EC 2.7.2.1). Catalysed by acetate kinase: DR62_5329.

Further reactions:
* Taurine => 5-L-Glutamyl-taurine. (5-L-Glutamyl)-peptide + Taurine <=> Peptide + 5-L-Glutamyl-taurine (R01687, EC 2.3.2.2). Catalysed by gamma-glutamyltranspeptidase / glutathione hydrolase: DR62_1583, DR62_1802, DR62_3837.
* Taurine => Aminoacetaldehyde + Sulfite. Taurine + 2-Oxoglutarate + Oxygen <=> Sulfite + Aminoacetaldehyde + Succinate + CO2 (R05320, EC 1.14.11.17). Catalysed by taurine dioxygenase: DR62_5753.
* L-Alanine <=> Pyruvate. L-Alanine + NAD+ + H2O <=> Pyruvate + Ammonia + NADH + H+ (R00396, EC 1.4.1.1). Catalysed by alanine dehydrogenase: DR62_3458.

Modules complete in this genome:
* Phosphate acetyltransferase-acetate kinase pathway, acetyl-CoA => acetate (M00579)
